3,8-divinyl-chlorophyllide a biosynthesis III (aerobic, light independent) in an organism or community that the file does not name
Subsystem of output_orthofinder_from_IAI1 (PaulineGHG/aucomana), a genome-scale metabolic model of an organism or community that the file does not name. It holds 3 reactions and 3 genes.

- uroporphyrinogen-III + 4 H+ => coproporphyrinogen III + 4 CO2 in the cytosol. uroporphyrinogen decarboxylase, encoded by c4954.
- coproporphyrinogen III + 2 H+ + dioxygen => protoporphyrinogen IX + 2 CO2 + 2 H2O in the cytosol. coproporphyrinogen III oxidase, encoded by c2970.
- protoporphyrinogen IX + 3 dioxygen => protoporphyrin IX + 3 hydrogen peroxide in the cytosol. protoporphyrin oxidase, flavoprotein, encoded by c4797.

Genes: c4797, c2970, c4954